Path2Models BMID000000141778: Lipopolysaccharide biosynthesis
Organism: Desulfurobacterium thermolithotrophum (strain DSM 11699 / BSA)
17 reactions and 21 genes.
The model assigns no subsystems; reactions are grouped by the KEGG pathway of their KEGG reaction, so a group may be only a fragment of its pathway. Arrows are two-way because the pipeline did not curate directions.

- sedoheptulose 7-phosphate(2-) <=> D-glycero-beta-D-manno-heptose 7-phosphate in the intracellular. D-glycero-beta-D-manno-heptose-7-phosphate aldose-ketose-isomerase (EC 5.3.1.28), encoded by Dester_0936.
- D-glycero-beta-D-manno-heptose 1,7-bisphosphate + H2O <=> D-glycero-beta-D-manno-heptose 1-phosphate + phosphate in the intracellular. D-glycero-beta-D-manno-heptose 1,7-bisphosphate 7-phosphohydrolase (EC 3.1.3.82), encoded by Dester_0114.
- (KDO)2-(lauroyl)-lipid IVA + holo-[acyl-carrier protein] <=> a dodecanoyl-[acp] + (KDO)2-lipid IVA in the intracellular. R05146 (EC 2.3.1.-), encoded by Dester_0305.
- H(+) + CMP + (KDO)2-lipid IVA <=> (KDO)-lipid IVA + CMP-3-deoxy-D-manno-octulosonate in the intracellular. CMP-3-deoxy-D-manno-oct-2-ulosonate:(KDO)-lipid IVA 3-deoxy-D-manno-oct-2-ulosonate transferase (EC 2.4.99.13), encoded by Dester_0303.
- H(+) + diphosphate(3-) + CMP-3-deoxy-D-manno-octulosonate <=> CTP(3-) + 3-deoxy-D-manno-octulosonate in the intracellular. CTP:3-deoxy-D-manno-octulosonate cytidylyltransferase (EC 2.7.7.38), encoded by Dester_0723 or MetaCyc_GHGF_750_MONOMER.
- phosphate + 3-deoxy-D-manno-octulosonate <=> 8-phosphonato-3-deoxy-D-manno-oct-2-ulosonate(3-) + H2O in the intracellular. 3-Deoxy-D-manno-octulosonate-8-phosphate 8-phosphohydrolase (EC 3.1.3.45), encoded by Dester_1170 or MetaCyc_GHGF_1205_MONOMER.
- D-arabinose 5-phosphate + H2O + phosphoenolpyruvate <=> 8-phosphonato-3-deoxy-D-manno-oct-2-ulosonate(3-) + phosphate in the intracellular. phosphoenolpyruvate:D-arabinose-5-phosphate C-(1-carboxyvinyl)transferase (phosphate-hydrolysing, 2-carboxy-2-oxoethyl-forming) (EC 2.5.1.55, 4.1.2.16), encoded by Dester_0410 or MetaCyc_GHGF_422_MONOMER.
- H(+) + (KDO)-lipid IVA + CMP <=> lipid IVA(4-) + CMP-3-deoxy-D-manno-octulosonate in the intracellular. CMP-3-deoxy-D-manno-oct-2-ulosonate:lipid IVA 3-deoxy-D-manno-oct-2-ulosonate transferase (EC 2.4.99.12), encoded by Dester_0303 or MetaCyc_GHGF_307_MONOMER.
- H(+) + lipid IVA(4-) + ADP <=> lipid A disaccharide + ATP in the intracellular. ATP:2,3,2',3'-tetrakis(3-hydroxytetradecanoyl)-D-glucosaminyl-beta-D-1,6-glucosaminyl-alpha-phosphate 4-O'-phosphotransferase (EC 2.7.1.130), encoded by Dester_0304 or MetaCyc_GHGF_308_MONOMER.
- H(+) + lipid A disaccharide + UDP <=> UDP-2,3-bis(3-hydroxytetradecanoyl)-D-glucosamine(2-) + lipid X(2-) in the intracellular. UDP-2,3-bis(3-hydroxytetradecanoyl)glucosamine:2,3-bis-(3-hydroxytetradecanoyl)-alpha-D-glucosaminyl-1-phosphate 2,3-bis(3-hydroxytetradecanoyl)-glucosaminyltransferase (EC 2.4.1.182), encoded by Dester_1398 or MetaCyc_GHGF_1437_MONOMER.
- 2 H(+) + lipid X(2-) + UMP(2-) <=> UDP-2,3-bis(3-hydroxytetradecanoyl)-D-glucosamine(2-) + H2O in the intracellular. UDP-2,3-bis[(3R)-3-hydroxymyristoyl]-alpha-D-glucosamine 2,3-bis[(3R)-3-hydroxymyristoyl]-beta-D-glucosaminyl 1-phosphate phosphohydrolase (EC 3.6.1.54), no gene assigned.
- UDP-2,3-bis(3-hydroxytetradecanoyl)-D-glucosamine(2-) + holo-[acyl-carrier protein] <=> (3R)-3-Hydroxytetradecanoyl-[acyl-carrier protein] + UDP-3-O-[(3R)-3-hydroxytetradecanoyl]-D-glucosamine(1-) in the intracellular. (3R)-3-hydroxymyristoyl-[acyl-carrier protein]:UDP-3-O-[(3R)-3-hydroxymyristoyl]-alpha-D-glucosamine N-acetyltransferase (EC 2.3.1.191), encoded by Dester_1105.
- UDP-3-O-[(3R)-3-hydroxytetradecanoyl]-N-acetyl-alpha-D-glucosamine + holo-[acyl-carrier protein] <=> (3R)-3-Hydroxytetradecanoyl-[acyl-carrier protein] + UDP-N-acetyl-alpha-D-glucosamine(2-) in the intracellular. (R)-3-Hydroxytetradecanoly-[acyl-carrier-protein]:UDP-N-acetyl-glucosamine 3-O-(3-hydroxytetradecanoyl)transferase (EC 2.3.1.129), encoded by Dester_0567.
- H2O + UDP-3-O-[(3R)-3-hydroxytetradecanoyl]-N-acetyl-alpha-D-glucosamine <=> UDP-3-O-[(3R)-3-hydroxytetradecanoyl]-D-glucosamine(1-) + acetate in the intracellular. UDP-3-O-[(3R)-3-hydroxymyristoyl]-N-acetylglucosamine amidohydrolase (EC 3.5.1.108), encoded by Dester_0960 or MetaCyc_GHGF_988_MONOMER.
- ADP-D-glycero-D-manno-heptose(2-) <=> ADP-L-glycero-beta-D-manno-heptose in the intracellular. ADP-D-glycero-D-manno-heptose 6-epimerase (EC 5.1.3.20), encoded by Dester_0531 or MetaCyc_GHGF_552_MONOMER.
- H2O + D-glycero-alpha-D-manno-heptose 1,7-bisphosphate <=> D-glycero-alpha-D-manno-heptose 1-phosphate + phosphate in the intracellular. D-glycero-alpha-D-manno-heptose 1,7-bisphosphate 7-phosphohydrolase (EC 3.1.3.83), encoded by Dester_0114.
- sedoheptulose 7-phosphate(2-) <=> D-glycero-alpha-D-manno-heptose 7-phosphate in the intracellular. D-glycero-alpha-D-manno-heptose 7-phosphate aldose-ketose-isomerase (EC 5.3.1.28), encoded by Dester_0936.